One subsystem of Lactobacillus pentosus DSM 20314 (Tjmoutinho/Lactobacillus), a genome-scale metabolic model of Lactiplantibacillus pentosus DSM 20314: 3 reactions and 4 genes.
The model file names no subsystems; reactions are grouped by the subsystem or pathway that their identifiers have in BiGG, VMH, KEGG or MetaCyc, so a group may be only a fragment of its pathway.

1. 2-phenylacetamide amidohydrolase, EC 3.5.1.4
   H2O + H+ + 2-Phenylacetamide <-> NH3 + PACT  (cytosol)
   Genes: 1423791_._3_._peg_._2984

2. acetaldehyde:NAD+ oxidoreductase (CoA-acetylating), EC 1.2.1.10
   NAD + CoA + Acetaldehyde <-> NADH + Acetyl-CoA + H+  (cytosol)
   Genes: 1423791_._3_._peg_._3074 or 1423791_._3_._peg_._952

3. L-Phenylalanine:2-oxoglutarate aminotransferase, EC 2.6.1.1, 2.6.1.5, 2.6.1.57
   2-Oxoglutarate + L-Phenylalanine <-> L-Glutamate + Phenylpyruvate  (cytosol)
   Genes: 1423791_._3_._peg_._3568

Genes: 1423791_._3_._peg_._2984, 1423791_._3_._peg_._3074, 1423791_._3_._peg_._952, 1423791_._3_._peg_._3568

Subsystem: Phenylalanine metabolism